iYL1228 strain model KP12773, a genome-scale metabolic model of Klebsiella pneumoniae strain KP12773: subsystems with one or two reactions

- Glycerol → 3-Hydroxypropanal + H2O in the cytosol. Glycerol dehydratase (EC 4.2.1.30), encoded by (dhaB3 [KPN_03487] and dhaB2 [KPN_03488] and dhaB1 [KPN_03489]) or (pduD [KPN_03206] and pduC [KPN_03205] and pduE [KPN_03207]).
- 3-Hydroxypropanal + H+ + NADH → 1,3-Propanediol + NAD+ in the cytosol. 1,3-propanediol dehydrogenase (EC 1.1.1.202), encoded by dhaT [KPN_03491].
Subsystem: Glycerolipid Metabolism

- 2-Oxoglutarate + L-Alanine ⇌ L-Glutamate + Pyruvate in the cytosol. L-alanine transaminase (EC 2.6.1.2), no gene assigned.
Subsystem: Amino acid, ala

- Benzoate [extracellular space] ⇌ Benzoate [cytosol]. Benzoate transport (diffusion), encoded by KPN_SPONT.
- Protoheme C34H30FeN4O4 [periplasm] → Protoheme C34H30FeN4O4 [extracellular space]. Protoheme transport irreversible out via diffusion (periplasm to extracellular), no gene assigned.
Subsystem: Tranport

- D-Alanine + FAD + H2O → FADH2 + Ammonium + Pyruvate in the cytosol. D-Amino acid dehydrogenase (EC 1.4.99.1), encoded by dadA [KPN_02309].
Subsystem: Alanine Aspartate Metabolism

- 2-Dehydro-3-deoxy-D-gluconate [periplasm] + H+ [periplasm] ⇌ 2-Dehydro-3-deoxy-D-gluconate [cytosol] + H+ [cytosol]. 2-dehydro-3-deoxy-D-gluconate transport via proton symport, reversible (periplasm), encoded by KPN_01123.
Subsystem: Tranport, Inner Membrane

- Ethanolamine [extracellular space] ⇌ Ethanolamine [cytosol]. Ethanolamine transport via diffusion  extracellular, encoded by KPN_02768.
Subsystem: Transport, Extracellular

- ATP C10H12N5O13P3 + L-Glutamate + Ammonium → ADP C10H12N5O10P2 + L-Glutamine + H+ + Phosphate in the cytosol. Glutamine synthetase (EC 6.3.1.2), encoded by glnA [KPN_04178] or KPN_01021.
Subsystem: Glutamate metabolism

- Glyoxylate + H+ + NADH → Glycolate C2H3O3 + NAD+ in the cytosol. Glycolate dehydrogenase (NAD) (EC 1.1.1.26, 1.1.1.29, 1.1.1.79), encoded by ycdW [KPN_01056].
- Glyoxylate + H+ + NADPH → Glycolate C2H3O3 + NADP+ in the cytosol. Glycolate dehydrogenase (NADP) (EC 1.1.1.79), encoded by ycdW [KPN_01056].
Subsystem: Glyoxylate Metabolism

- Guanine [periplasm] ⇌ Guanine [cytosol]. Guanine transport via diffusion (periplasm), encoded by KPN_01664.
Subsystem: Purine Metabolism, Transport

- H+ + D-Lactaldehyde + NADH → (R)-Propane-1,2-diol + NAD+ in the cytosol. Lacaldehyde reductase (R-propane-1,2-diol forming) (EC 1.1.1.77), encoded by fucO [KPN_03150].
- H+ + L-Lactaldehyde + NADH → (S)-Propane-1,2-diol + NAD+ in the cytosol. Lacaldehyde reductase (S-propane-1,2-diol forming) (EC 1.1.1.77), encoded by fucO [KPN_03150].
Subsystem: Glycerolipid metabolism

- 5-Amino-6-(5'-phosphoribitylamino)uracil + H2O → 4-(1-D-Ribitylamino)-5-aminouracil + Phosphate in the cytosol. Pyrimidine phosphatase (EC 3.1.3.-, 3.1.3.104), encoded by aceK [KPN_04397].
Subsystem: Riboflavin Metabolism

- H+ [periplasm] + Thymine C5H6N2O2 [cytosol] → H+ [cytosol] + Thymine C5H6N2O2 [periplasm]. Thymine transport out via proton antiport (periplasm), no gene assigned.
Subsystem: Nucleotide Metabolism

- H2O + Thiamin → 4-Amino-5-hydroxymethyl-2-methylpyrimidine + 4-Methyl-5-(2-hydroxyethyl)-thiazole + H+ in the cytosol. Thiaminase (EC 3.5.99.2), encoded by KPN_01799.
Subsystem: Thiamine Metabolism

- 2-Oxoglutarate + L-Tryptophan ⇌ L-Glutamate + Indolepyruvate C11H8NO3 in the cytosol. Tryptophan transaminase (EC 2.6.1.27), encoded by KPN_01365 or tyrB [KPN_04441].
Subsystem: Tryptophan metabolism

- H2O + 2 H+ + Urea CH4N2O → CO2 + 2 Ammonium in the cytosol. Urease (EC 3.5.1.5), encoded by KPN_03466 and KPN_03467 and KPN_03465.
Subsystem: Urea Cycle